Naphthalene degradation in an organism or community that the file does not name
Subsystem of Unknown_SEED_model (felipeg210303/B.-subtilis-FBA), a genome-scale metabolic model of an organism or community that the file does not name. It holds 4 reactions and 2 genes.
The model file names no subsystems; reactions are grouped by the subsystem or pathway that their identifiers have in BiGG, VMH, KEGG or MetaCyc, so a group may be only a fragment of its pathway.

1. salicylate,NADH:oxygen oxidoreductase (rxn04748), EC 1.14.13.1
   NADH + O2 + 2 H+ + m-Cresotic acid => H2O + NAD + CO2 + 4-Methylcatechol  (cytosol)
   Genes: peg.723

2. salicylate,NADH:oxygen oxidoreductase (rxn04745), EC 1.14.13.1
   NADH + O2 + 2 H+ + 4-Hydroxymethylsalicylate => H2O + NAD + CO2 + 4-Hydroxymethylcatechol  (cytosol)
   Genes: peg.723

3. salicylate,NADH:oxygen oxidoreductase (rxn04724), EC 1.14.13.1
   NADH + O2 + 2 H+ + 3-Methylsalicylate => H2O + NAD + CO2 + 3-Methylcatechol  (cytosol)
   Genes: peg.723

4. rxn04712, EC 4.1.99.-
   Fumarate + 2-Methylnaphthalene => Naphthyl-2-methyl-succinic acid  (cytosol)
   Genes: peg.1395